One subsystem of Eubacterium_SEED_model (itsamit/BovineGut), a genome-scale metabolic model of an organism or community that the file does not name: 8 reactions and 4 genes.
The model file names no subsystems; reactions are grouped by the subsystem or pathway that their identifiers have in BiGG, VMH, KEGG or MetaCyc, so a group may be only a fragment of its pathway.

1. rxn04723, EC 1.2.1.-
   H2O + NAD + 3-Methylsalicylaldehyde <-> NADH + 2 H+ + 3-Methylsalicylate  (cytosol_0)
   Genes: fig|6666666.1032887.peg.18

2. rxn04712, EC 4.1.99.-
   Fumarate + 2-Methylnaphthalene -> Naphthyl-2-methyl-succinic acid  (cytosol_0)
   Genes: fig|6666666.1032887.peg.1271

3. 2 naphthylmethanol NAD plus oxidoreductase, EC 1.1.1.1
   NAD + (2-Naphthyl)methanol <-> NADH + H+ + 2-Naphthaldehyde  (cytosol_0)
   Genes: fig|6666666.1032887.peg.3597 or fig|6666666.1032887.peg.578

4. rxn04737, EC 1.2.1.-
   H2O + NAD + 2-Naphthaldehyde <-> NADH + 2 H+ + 2-Naphthoic acid  (cytosol_0)
   Genes: fig|6666666.1032887.peg.18

5. salicylaldehyde:NAD+ oxidoreductase, EC 1.2.1.-, 1.2.1.65
   H2O + NAD + Salicylaldehyde <-> NADH + 2 H+ + SALC  (cytosol_0)
   Genes: fig|6666666.1032887.peg.18

6. 1 hydroxymethylnaphthalene NAD plus oxidoreductase, EC 1.1.1.1
   NAD + 1-Naphthalenemethanol <-> NADH + H+ + 1-Naphthaldehyde  (cytosol_0)
   Genes: fig|6666666.1032887.peg.578 or fig|6666666.1032887.peg.3597

7. rxn04727, EC 1.2.1.-
   H2O + NAD + 1-Naphthaldehyde <-> NADH + 2 H+ + 1-Naphthoic acid  (cytosol_0)
   Genes: fig|6666666.1032887.peg.18

8. rxn04744, EC 1.2.1.-
   H2O + NAD + 4-Hydroxymethylsalicylaldehyde <-> NADH + 2 H+ + 4-Hydroxymethylsalicylate  (cytosol_0)
   Genes: fig|6666666.1032887.peg.18

Subsystem: Naphthalene degradation